Pathway: Porphyrin metabolism - Flavobacterium sp. CLA17
KEGG pathway flav00860
Organism: Flavobacterium sp. CLA17 (Prokaryotes > Bacteria > Bacteroidota > Flavobacterium)
The steps and any description are KEGG's general ones. This genome's genes are matched to them by orthology.
Only part of this genome's gene assignments is listed here.
Class: Metabolism > Metabolism of cofactors and vitamins

Heme biosynthesis, plants and bacteria, glutamate => heme (module M00121, complete in this genome)
1) L-Glutamate => L-Glutamyl-tRNA(Glu). Reaction R05578.
2) L-Glutamyl-tRNA(Glu) => (S)-4-Amino-5-oxopentanoate. L-Glutamyl-tRNA(Glu) + NADPH + H+ <=> (S)-4-Amino-5-oxopentanoate + tRNA(Glu) + NADP+ (R04109, EC 1.2.1.70). Catalysed by glutamyl-tRNA reductase: hemA (HAV12_001265).
3) (S)-4-Amino-5-oxopentanoate => 5-Aminolevulinate. 5-Aminolevulinate <=> (S)-4-Amino-5-oxopentanoate (R02272, EC 5.4.3.8). Catalysed by glutamate-1-semialdehyde 2,1-aminomutase: hemL (HAV12_019030).
4) 5-Aminolevulinate => Porphobilinogen. 2 5-Aminolevulinate <=> Porphobilinogen + 2 H2O (R00036, EC 4.2.1.24). Catalysed by porphobilinogen synthase: hemB (HAV12_001230).
5) Porphobilinogen => Hydroxymethylbilane. 4 Porphobilinogen + H2O <=> Hydroxymethylbilane + 4 Ammonia (R00084, EC 2.5.1.61). Catalysed by hydroxymethylbilane synthase: hemC (HAV12_001260).
6) Hydroxymethylbilane => Uroporphyrinogen III. Hydroxymethylbilane <=> Uroporphyrinogen III + H2O (R03165, EC 4.2.1.75). Catalysed by uroporphyrinogen-III synthase: HAV12_001255.
7) Uroporphyrinogen III => Coproporphyrinogen III. Uroporphyrinogen III <=> Coproporphyrinogen III + 4 CO2 (R03197, EC 4.1.1.37). Catalysed by uroporphyrinogen decarboxylase: hemE (HAV12_001250).
8) Coproporphyrinogen III => Protoporphyrinogen IX. Coproporphyrinogen III + Oxygen <=> Protoporphyrinogen IX + 2 CO2 + 2 H2O (R03220, EC 1.3.3.3). Catalysed by coproporphyrinogen III oxidase: hemF (HAV12_001235). Alternatively: Coproporphyrinogen III + 2 S-Adenosyl-L-methionine <=> Protoporphyrinogen IX + 2 CO2 + 2 L-Methionine + 2 5'-Deoxyadenosine (R06895, EC 1.3.98.3). Catalysed by oxygen-independent coproporphyrinogen III oxidase: hemN (HAV12_016230).
9) Protoporphyrinogen IX => Protoporphyrin. Protoporphyrinogen IX + 3 Acceptor <=> Protoporphyrin + 3 Reduced acceptor (R12605, EC 1.3.99.-). Catalysed by protoporphyrinogen IX oxidase: HAV12_001315.
10) Protoporphyrin => Heme. Protoporphyrin + Fe2+ <=> Heme + 2 H+ (R00310, EC 4.98.1.1). Catalysed by protoporphyrin/coproporphyrin ferrochelatase: hemH (HAV12_001310).

Further reactions
* Uroporphyrinogen III => Precorrin 2. 2 S-Adenosyl-L-methionine + Uroporphyrinogen III <=> 2 S-Adenosyl-L-homocysteine + Precorrin 2 (R03194, EC 2.1.1.107). Catalysed by uroporphyrin-III C-methyltransferase: cobA (HAV12_007545), cobA (HAV12_021405).
* Adenosyl cobinamide => Adenosyl cobinamide phosphate. Adenosyl cobinamide + ATP <=> Adenosyl cobinamide phosphate + ADP (R05221, EC 2.7.1.156). Catalysed by adenosylcobinamide kinase / adenosylcobinamide-phosphate guanylyltransferase: cobU (HAV12_005330).
* Adenosyl cobinamide => Adenosyl cobinamide phosphate. Adenosyl cobinamide + GTP <=> Adenosyl cobinamide phosphate + GDP (R06558, EC 2.7.1.156). Catalysed by adenosylcobinamide kinase / adenosylcobinamide-phosphate guanylyltransferase: cobU.
* Adenosyl cobinamide phosphate => Adenosine-GDP-cobinamide. Adenosyl cobinamide phosphate + GTP <=> Adenosine-GDP-cobinamide + Diphosphate (R05222, EC 2.7.7.62). Catalysed by adenosylcobinamide kinase / adenosylcobinamide-phosphate guanylyltransferase: cobU.
* Dimethylbenzimidazole => N1-(5-Phospho-alpha-D-ribosyl)-5,6-dimethylbenzimidazole. Nicotinate D-ribonucleotide + Dimethylbenzimidazole <=> Nicotinate + N1-(5-Phospho-alpha-D-ribosyl)-5,6-dimethylbenzimidazole + H+ (R04148, EC 2.4.2.21). Catalysed by nicotinate-nucleotide--dimethylbenzimidazole phosphoribosyltransferase: cobT (HAV12_005325).
* N1-(5-Phospho-alpha-D-ribosyl)-5,6-dimethylbenzimidazole => alpha-Ribazole. N1-(5-Phospho-alpha-D-ribosyl)-5,6-dimethylbenzimidazole + H2O <=> alpha-Ribazole + Orthophosphate (R04594, EC 3.1.3.73). Catalysed by alpha-ribazole phosphatase: cobC (HAV12_005315).
* Coproporphyrin III => Fe-coproporphyrin III. Fe-coproporphyrin III + 2 H+ <=> Coproporphyrin III + Fe2+ (R11329, EC 4.99.1.9). Catalysed by protoporphyrin/coproporphyrin ferrochelatase: hemH.
* Uroporphyrinogen I => Coproporphyrinogen I. Uroporphyrinogen I <=> Coproporphyrinogen I + 4 CO2 (R04972, EC 4.1.1.37). Catalysed by uroporphyrinogen decarboxylase: hemE.
* Bilirubin beta-diglucuronide => D-Urobilinogen. Bilirubin beta-diglucuronide + 2 H2O + 3 Reduced acceptor <=> D-Urobilinogen + 2 D-Glucuronate + 3 Acceptor (R04979, EC 3.2.1.31). Catalysed by beta-glucuronidase: HAV12_007715, HAV12_009380.
* Heme => Heme O. Heme + H2O + trans,trans-Farnesyl diphosphate <=> Heme O + Diphosphate (R07411, EC 2.5.1.141). Catalysed by heme o synthase: cyoE (HAV12_020610).

Modules complete in this genome
* Heme biosynthesis, plants and bacteria, glutamate => heme (M00121)
